Ascorbate and aldarate metabolism in an organism or community that the file does not name
Subsystem of S59_minglc_871_04-11-2021 (andreas-wagner-uzh/community-assembly-2022), a genome-scale metabolic model of an organism or community that the file does not name. It holds 5 reactions.
The model file names no subsystems; reactions are grouped by the subsystem or pathway that their identifiers have in BiGG, VMH, KEGG or MetaCyc, so a group may be only a fragment of its pathway.

1. L-Gulono-1,4-lactone lactonohydrolase
   H2O + L-Gulonolactone ⇌ Gulonate  (cytosol)

2. D-Glucuronolactone lactonohydrolase
   H2O + Glucurone ⇌ glcur  (cytosol)

3. L-Galactono-1,4-lactone:oxygen 3-oxidoreductase
   O2 + L-Galactono-1,4-lactone → H2O2 + L-Ascorbate  (cytosol)

4. L-Arabinono-1,4-lactone lactonohydrolase
   H2O + L-Arabinono-1,4-lactone ⇌ L-Arabinonate  (cytosol)

5. rxn06670
   NAD + 2-Dehydro-3-deoxy-L-pentonate ⇌ NADH + H+ + (4S)-5-Hydroxy-2,4-dioxopentanoate  (cytosol)